Pathway: beta-Lactam resistance - Micromonospora sp. B006
KEGG pathway micb01501
Organism: Micromonospora sp. B006 (Prokaryotes > Bacteria > Actinomycetota > Micromonospora)
Projected from a reference pathway through KEGG orthologs, so not all of it need apply to this organism.
Class: Human Diseases > Drug resistance: antimicrobial

Interactions and regulation (reference wiring, genes placed by orthology):
  Key: -> activation, -| inhibition, => induced expression, =| repressed expression, --- binding, -+- dissociation, ..> indirect effect, -/- lost interaction, ... state change.
  MicB006_3353 [penP]/MicB006_5970 [penP] -| beta-Lactam antibiotics
  beta-Lactam antibiotics -| MicB006_3475 [ftsI]
  beta-Lactam antibiotics -> MicB006_4393 [oppA] group (MicB006_4393 [oppA], MicB006_4417 [oppA], MicB006_4394 [oppB], MicB006_4416 [oppB], MicB006_4395 [oppC], MicB006_4415 [oppC], MicB006_4396 [oppD], MicB006_4414 [oppD], MicB006_2832 [oppD], MicB006_4397 [oppF], MicB006_4413 [oppF], MicB006_2831 [oppF]) (indirect effect)
  beta-Lactam antibiotics -> MicB006_0837 [blaR1]
  MicB006_0837 [blaR1] -| MicB006_0838 [blaI]
  MicB006_0838 [blaI] =| MicB006_3353 [penP]/MicB006_5970 [penP]
  MicB006_4393 [oppA] group -> MicB006_3727 [nagZ]/MicB006_5297 [nagZ]/MicB006_1265 [nagZ] (indirect effect)
  MicB006_3727 [nagZ]/MicB006_5297 [nagZ]/MicB006_1265 [nagZ] -| MicB006_0838 [blaI] (indirect effect)

Genes:
  MicB006_3727: beta-hexosaminidase [K01207; EC 3.2.1.52]
  MicB006_5297: beta-hexosaminidase [K01207; EC 3.2.1.52]
  MicB006_1265: beta-hexosaminidase [K01207; EC 3.2.1.52]
  MicB006_4393: oligopeptide ABC transporter periplasmic oligopeptide-binding protein OppA [K15580]
  MicB006_4417: oligopeptide ABC transporter periplasmic oligopeptide-binding protein OppA [K15580]
  MicB006_4394: dipeptide transport system permease protein DppB [K15581]
  MicB006_4416: oligopeptide transport system permease protein OppB [K15581]
  MicB006_4395: oligopeptide transport system permease protein OppC [K15582]
  MicB006_4415: ABC peptide transporter permease component [K15582]
  MicB006_4396: oligopeptide transport ATP-binding protein OppD [K15583]
  MicB006_4414: oligopeptide transport ATP-binding protein OppD [K15583]
  MicB006_2832: oligopeptide transport ATP-binding protein OppD [K15583]
  MicB006_4397: oligopeptide transport ATP-binding protein OppF [K10823]
  MicB006_4413: oligopeptide transport ATP-binding protein OppF [K10823]
  MicB006_2831: oligopeptide transport ATP-binding protein OppF [K10823]
  MicB006_0837: peptidase M48 Ste24p precursor [K02172]
  MicB006_0838: transcriptional regulator MecI family [K02171]
  MicB006_3353: beta-lactamase [K17836; EC 3.5.2.6]
  MicB006_5970: beta-lactamase class A [K17836; EC 3.5.2.6]
  MicB006_5096: hypothetical protein [K18148]
  MicB006_3475: cell division protein FtsI [K03587; EC 3.4.16.4]

Modules complete in this genome:
  beta-Lactam resistance, Bla system (M00627)
